blankName (QuantitativeBiology/ai-hackathon-humangem): Protein modification
Organism: Homo sapiens
8 reactions and 8 genes.

1. protein-omega-N-(ADP-D-ribosyl)-L-arginine ADP-ribosylhydrolase, EC 3.2.2.19
   [protein]-omega-N-(ADP-D-ribosyl)-L-arginine + H2O → [protein]-L-arginine + ADP-ribose  (cytosol)
   Genes: ADPRH
   Rhea 14885; KEGG R07626; MetaNetX MNXR111228

2. Protein arginine iminohydrolase, EC 3.5.3.15
   [protein]-L-arginine + H2O → [protein]-L-citrulline + NH4+  (cytosol)
   Genes: PADI2 or PADI3 or PADI1 or PADI4 or PADI6
   Rhea 18089; KEGG R02621; MetaNetX MNXR107622

3. MAR09735
   [protein]-L-citrulline + H2O → [protein] + citrulline  (cytosol)

4. MAR07282
   [protein] + asparagine → [protein]-L-asparagine + H2O  (cytosol)

5. MAR07616
   [protein] + tyrosine → [protein]-L-tyrosine + H2O  (cytosol)

6. 3'-Phosphoadenylylsulfate:protein-tyrosine O-sulfotransferase, EC 2.8.2.20
   [protein]-L-tyrosine + PAPS ⇌ [protein]-tyrosine-O-sulfate + H+ + PAP  (cytosol)
   Genes: TPST2 or TPST1
   Rhea 16801; KEGG R02586; MetaNetX MNXR107597

7. MAR07621
   [protein] + arginine → [protein]-L-arginine + H2O  (cytosol)

8. Nomega-(ADP-D-ribosyl)-L-arginine ADP-ribosylhydrolase, EC 3.2.2.19
   H2O + N(omega)-(ADP-D-ribosyl)-L-arginine → ADP-ribose + arginine  (cytosol)
   Genes: ADPRH
   Rhea 20784; KEGG R01886; MetaNetX MNXR107218

Genes: TPST2, TPST1, PADI2, PADI3, PADI1, PADI4, PADI6, ADPRH